Pantothenate and CoA biosynthesis in Legionella pneumophila subsp. pneumophila str. Philadelphia 1
Subsystem of KBase model GCF_000008485.1, a genome-scale metabolic model of Legionella pneumophila subsp. pneumophila str. Philadelphia 1. It holds 9 reactions and 5 genes.
The model file names no subsystems; reactions are grouped by the subsystem or pathway that their identifiers have in BiGG, VMH, KEGG or MetaCyc, so a group may be only a fragment of its pathway.

1. ATP:pantothenate 4'-phosphotransferase, EC 2.7.1.33
   ATP + PAN <-> ADP + H+ + 4-phosphopantothenate  (cytosol)
   Genes: lpg0911

2. (R)-4'-Phosphopantothenate:L-cysteine ligase, EC 6.3.2.5
   CTP + L-Cysteine + 4-phosphopantothenate -> PPi + CMP + 2 H+ + (R)-4'-Phosphopantothenoyl-L-cysteine  (cytosol)
   Genes: lpg2488

3. N-[(R)-4'-Phosphopantothenoyl]-L-cysteine carboxy-lyase, EC 4.1.1.36
   H+ + (R)-4'-Phosphopantothenoyl-L-cysteine -> CO2 + Phosphopantetheine  (cytosol)
   Genes: lpg2488

4. ATP:pantetheine-4'-phosphate adenylyltransferase, EC 2.7.7.3
   ATP + Phosphopantetheine <-> PPi + Dephospho-CoA  (cytosol)
   Genes: lpg0548

5. ATP:dephospho-CoA 3'-phosphotransferase, EC 2.7.1.24
   ATP + Dephospho-CoA -> ADP + CoA + H+  (cytosol)
   Genes: lpg1467

6. (R)-4'-Phosphopantothenate:L-cysteine ligase, EC 6.3.2.5, 6.3.2.51
   ATP + L-Cysteine + 4-phosphopantothenate -> PPi + AMP + 2 H+ + (R)-4'-Phosphopantothenoyl-L-cysteine  (cytosol)
   Genes: lpg2488

7. 5,10-Methylenetetrahydrofolate:3-methyl-2-oxobutanoate hydroxymethyltransferase, EC 2.1.2.11
   H2O + 3-Methyl-2-oxobutanoate + 5-10-Methylenetetrahydrofolate <-> Tetrahydrofolate + 2-Dehydropantoate  (cytosol)
   Genes: lpg2661

8. (R)-Pantoate:NADP+ 2-oxidoreductase, EC 1.1.1.169
   NADPH + H+ + 2-Dehydropantoate -> NADP + Pantoate  (cytosol)

9. CoA:apo-[acyl-carrier-protein] pantetheinephosphotransferase, EC 2.7.8.-, 2.7.8.7
   CoA + apo-ACP -> Adenosine 3-5-bisphosphate + ACP  (cytosol)